Carbon fixation in photosynthetic organisms - Aggregatibacter actinomycetemcomitans HK1651
KEGG pathway aah00710
Organism: Aggregatibacter actinomycetemcomitans HK1651 (Prokaryotes > Bacteria > other Gammaproteobacteria > Aggregatibacter)
Genes are placed on KEGG's reference pathway by orthology. The organism may not use every step.
Class: Metabolism > Energy metabolism

[Reductive pentose phosphate cycle (Calvin cycle) (module M00165, partly present)]
1) CO2 + D-Ribulose 1,5-bisphosphate => 3-Phospho-D-glycerate. Reaction R00024. No gene is listed for this step.
2) 3-Phospho-D-glycerate => 3-Phospho-D-glyceroyl phosphate. ATP + 3-Phospho-D-glycerate <=> ADP + 3-Phospho-D-glyceroyl phosphate (R01512, EC 2.7.2.3). Catalysed by phosphoglycerate kinase: CF65_01437.
3) 3-Phospho-D-glyceroyl phosphate => D-Glyceraldehyde 3-phosphate. D-Glyceraldehyde 3-phosphate + Orthophosphate + NAD+ <=> 3-Phospho-D-glyceroyl phosphate + NADH + H+ (R01061, EC 1.2.1.12). Catalysed by glyceraldehyde 3-phosphate dehydrogenase (phosphorylating): CF65_02309.
4) D-Glyceraldehyde 3-phosphate <=> Glycerone phosphate (R01015, EC 5.3.1.1). Catalysed by triosephosphate isomerase (TIM): CF65_00190.
5) D-Glyceraldehyde 3-phosphate + Glycerone phosphate => D-Fructose 1,6-bisphosphate. D-Fructose 1,6-bisphosphate <=> Glycerone phosphate + D-Glyceraldehyde 3-phosphate (R01068, EC 4.1.2.13). Catalysed by fructose-bisphosphate aldolase, class II: CF65_01436.
6) D-Fructose 1,6-bisphosphate => D-Fructose 6-phosphate. D-Fructose 1,6-bisphosphate + H2O <=> D-Fructose 6-phosphate + Orthophosphate (R00762, EC 3.1.3.11). Catalysed by fructose-1,6-bisphosphatase II: CF65_01499; fructose-1,6-bisphosphatase I: CF65_02930.
7) D-Fructose 6-phosphate + D-Glyceraldehyde 3-phosphate <=> D-Erythrose 4-phosphate + D-Xylulose 5-phosphate (R01067, EC 2.2.1.1). Catalysed by transketolase: CF65_01563, CF65_02563, CF65_02565.
8) D-Erythrose 4-phosphate + Glycerone phosphate => Sedoheptulose 1,7-bisphosphate. Sedoheptulose 1,7-bisphosphate <=> Glycerone phosphate + D-Erythrose 4-phosphate (R01829, EC 4.1.2.13). Catalysed by fructose-bisphosphate aldolase, class II: CF65_01436.
9) From the product of step 7: D-Erythrose 4-phosphate + D-Fructose 6-phosphate => Sedoheptulose 7-phosphate + D-Glyceraldehyde 3-phosphate. Sedoheptulose 7-phosphate + D-Glyceraldehyde 3-phosphate <=> D-Erythrose 4-phosphate + D-Fructose 6-phosphate (R08575, EC 2.2.1.2). Catalysed by transaldolase: CF65_01564.
10) From the product of step 8: Sedoheptulose 1,7-bisphosphate => Sedoheptulose 7-phosphate. Reaction R01845. No gene is listed for this step.
11) Sedoheptulose 7-phosphate + D-Glyceraldehyde 3-phosphate <=> D-Ribose 5-phosphate + D-Xylulose 5-phosphate (R01641, EC 2.2.1.1). Catalysed by transketolase: CF65_01563, CF65_02563, CF65_02565.
12) D-Ribose 5-phosphate <=> D-Ribulose 5-phosphate (R01056, EC 5.3.1.6). Catalysed by ribose 5-phosphate isomerase A: CF65_02374.
13) From the product of step 11: D-Xylulose 5-phosphate => D-Ribulose 5-phosphate. D-Ribulose 5-phosphate <=> D-Xylulose 5-phosphate (R01529, EC 5.1.3.1). Catalysed by ribulose-phosphate 3-epimerase: CF65_01419.
14) D-Ribulose 5-phosphate => D-Ribulose 1,5-bisphosphate. Reaction R01523. No gene is listed for this step.

[Further reactions]
- Oxaloacetate => (S)-Malate. (S)-Malate + NAD+ <=> Oxaloacetate + NADH + H+ (R00342, EC 1.1.1.37). Catalysed by malate dehydrogenase: CF65_01801.
- Oxaloacetate => Phosphoenolpyruvate. ATP + Oxaloacetate <=> ADP + Phosphoenolpyruvate + CO2 (R00341, EC 4.1.1.49). Catalysed by phosphoenolpyruvate carboxykinase (ATP): CF65_00964.
- (S)-Malate <=> Pyruvate + CO2. (S)-Malate + NADP+ <=> Pyruvate + CO2 + NADPH + H+ (R00216, EC 1.1.1.40). Catalysed by malate dehydrogenase (oxaloacetate-decarboxylating)(NADP+): CF65_00066.
